# Degradation of aromatic compounds - Serratia sp. Tan611
KEGG pathway sert01220
Organism: Serratia sp. Tan611 (Prokaryotes > Bacteria > Enterobacteria > Serratia)
Genes are placed on KEGG's reference pathway by orthology. The organism may not use every step.
Only part of this genome's gene assignments is listed here.
Class: Pathway map

## Benzoate degradation, benzoate => catechol / methylbenzoate => methylcatechol (module M00551, complete in this genome)
1) Benzoate => (1R,6S)-1,6-Dihydroxycyclohexa-2,4-diene-1-carboxylate. Benzoate + NADH + H+ + Oxygen <=> (1R,6S)-1,6-Dihydroxycyclohexa-2,4-diene-1-carboxylate + NAD+ (R05621, EC 1.14.12.10). Catalysed by benzoate/toluate 1,2-dioxygenase subunit alpha: cbdA (TAN611_3020); benzoate/toluate 1,2-dioxygenase subunit beta: benB (TAN611_3021); benzoate/toluate 1,2-dioxygenase reductase component: xylZ (TAN611_3022).
2) (1R,6S)-1,6-Dihydroxycyclohexa-2,4-diene-1-carboxylate => Catechol. (1R,6S)-1,6-Dihydroxycyclohexa-2,4-diene-1-carboxylate + NAD+ <=> Catechol + NADH + CO2 + H+ (R00813, EC 1.3.1.25). Catalysed by dihydroxycyclohexadiene carboxylate dehydrogenase: xylL (TAN611_3023).
3) New starting compound: Toluate => cis-1,2-Dihydroxy-4-methylcyclohexa-3,5-diene-1-carboxylate. Toluate + Oxygen + NADH + H+ <=> cis-1,2-Dihydroxy-4-methylcyclohexa-3,5-diene-1-carboxylate + NAD+ (R05290, EC 1.14.12.-). Catalysed by benzoate/toluate 1,2-dioxygenase subunit alpha: cbdA; benzoate/toluate 1,2-dioxygenase subunit beta: benB; benzoate/toluate 1,2-dioxygenase reductase component: xylZ.
4) cis-1,2-Dihydroxy-4-methylcyclohexa-3,5-diene-1-carboxylate => 4-Methylcatechol. cis-1,2-Dihydroxy-4-methylcyclohexa-3,5-diene-1-carboxylate + NAD+ <=> 4-Methylcatechol + CO2 + NADH + H+ (R05292, EC 1.3.1.67). Catalysed by dihydroxycyclohexadiene carboxylate dehydrogenase: xylL.
5) New starting compound: o-Toluate => 1,2-Dihydroxy-6-methylcyclohexa-3,5-dienecarboxylate. o-Toluate + Oxygen + NADH + H+ <=> 1,2-Dihydroxy-6-methylcyclohexa-3,5-dienecarboxylate + NAD+ (R05428, EC 1.14.12.-). Catalysed by benzoate/toluate 1,2-dioxygenase subunit alpha: cbdA; benzoate/toluate 1,2-dioxygenase subunit beta: benB; benzoate/toluate 1,2-dioxygenase reductase component: xylZ.
6) 1,2-Dihydroxy-6-methylcyclohexa-3,5-dienecarboxylate => 2,3-Dihydroxytoluene. 1,2-Dihydroxy-6-methylcyclohexa-3,5-dienecarboxylate + NAD+ <=> 2,3-Dihydroxytoluene + NADH + CO2 + H+ (R05314, EC 1.3.1.68). Catalysed by dihydroxycyclohexadiene carboxylate dehydrogenase: xylL.
7) New starting compound: m-Methylbenzoate => 1,6-Dihydroxy-5-methylcyclohexa-2,4-dienecarboxylate. m-Methylbenzoate + NADH + Oxygen + H+ <=> 1,6-Dihydroxy-5-methylcyclohexa-2,4-dienecarboxylate + NAD+ (R05665, EC 1.14.12.-). Catalysed by benzoate/toluate 1,2-dioxygenase subunit alpha: cbdA; benzoate/toluate 1,2-dioxygenase subunit beta: benB; benzoate/toluate 1,2-dioxygenase reductase component: xylZ.
8) 1,6-Dihydroxy-5-methylcyclohexa-2,4-dienecarboxylate => 2,3-Dihydroxytoluene. 1,6-Dihydroxy-5-methylcyclohexa-2,4-dienecarboxylate + NAD+ <=> 2,3-Dihydroxytoluene + CO2 + NADH + H+ (R05309, EC 1.3.1.-). Catalysed by dihydroxycyclohexadiene carboxylate dehydrogenase: xylL.

## Homoprotocatechuate degradation, homoprotocatechuate => 2-oxohept-3-enedioate (module M00533, complete in this genome)
1) 3,4-Dihydroxyphenylacetate => 2-Hydroxy-5-carboxymethylmuconate semialdehyde. 3,4-Dihydroxyphenylacetate + Oxygen <=> 2-Hydroxy-5-carboxymethylmuconate semialdehyde (R03303, EC 1.13.11.15). Catalysed by 3,4-dihydroxyphenylacetate 2,3-dioxygenase: hpcB (TAN611_0642).
2) 2-Hydroxy-5-carboxymethylmuconate semialdehyde => 5-Carboxymethyl-2-hydroxymuconate. 2-Hydroxy-5-carboxymethylmuconate semialdehyde + NAD+ + H2O <=> 5-Carboxymethyl-2-hydroxymuconate + NADH + H+ (R04418, EC 1.2.1.60). Catalysed by 5-carboxymethyl-2-hydroxymuconic-semialdehyde dehydrogenase: hpcC (TAN611_0641).
3) 5-Carboxymethyl-2-hydroxymuconate <=> 5-Carboxy-2-oxohept-3-enedioate (R04379, EC 5.3.3.10). Catalysed by 5-carboxymethyl-2-hydroxymuconate isomerase: hpcD (TAN611_0643).
4) 5-Carboxy-2-oxohept-3-enedioate => 2-Hydroxyhepta-2,4-dienedioate. 5-Carboxy-2-oxohept-3-enedioate <=> 2-Hydroxyhepta-2,4-dienedioate + CO2 (R04380, EC 4.1.1.68). Catalysed by 5-oxopent-3-ene-1,2,5-tricarboxylate decarboxylase / 2-hydroxyhepta-2,4-diene-1,7-dioate isomerase: TAN611_0639.
5) 2-Hydroxyhepta-2,4-dienedioate => 2-Oxohept-3-enedioate. 2-Oxohept-3-enedioate <=> 2-Hydroxyhepta-2,4-dienedioate (R04134, EC 5.3.3.-). Catalysed by 5-oxopent-3-ene-1,2,5-tricarboxylate decarboxylase / 2-hydroxyhepta-2,4-diene-1,7-dioate isomerase: TAN611_0639.

## Catechol ortho-cleavage, catechol => 3-oxoadipate (module M00568, complete in this genome)
1) Catechol => cis,cis-Muconate. Catechol + Oxygen <=> cis,cis-Muconate (R00817, EC 1.13.11.1). Catalysed by catechol 1,2-dioxygenase: catA (TAN611_3019).
2) cis,cis-Muconate <=> (S)-5-Oxo-2,5-dihydrofuran-2-acetate (R06989, EC 5.5.1.1). Catalysed by muconate cycloisomerase: catB (TAN611_3017).
3) (S)-5-Oxo-2,5-dihydrofuran-2-acetate <=> 2-Oxo-2,3-dihydrofuran-5-acetate (R06990, EC 5.3.3.4). Catalysed by muconolactone D-isomerase: catC (TAN611_3018).
4) 2-Oxo-2,3-dihydrofuran-5-acetate => 3-Oxoadipate. 2-Oxo-2,3-dihydrofuran-5-acetate + H2O <=> 3-Oxoadipate (R02991, EC 3.1.1.24). Catalysed by 3-oxoadipate enol-lactonase: catD (TAN611_3016).

## Further reactions
Acetaldehyde => Acetyl-CoA. Acetaldehyde + CoA + NAD+ <=> Acetyl-CoA + NADH + H+ (R00228, EC 1.2.1.10). Catalysed by acetaldehyde dehydrogenase / alcohol dehydrogenase: adhE (TAN611_0032), adhE (TAN611_2632).
4-Methylbenzyl alcohol => p-Tolualdehyde. 4-Methylbenzyl alcohol + NAD+ <=> p-Tolualdehyde + NADH + H+ (R05282, EC 1.1.1.90). Catalysed by aryl-alcohol dehydrogenase: geoA (TAN611_1406).
2-Methylbenzyl alcohol => 2-Methylbenzaldehyde. 2-Methylbenzyl alcohol + NAD+ <=> 2-Methylbenzaldehyde + NADH + H+ (R05348, EC 1.1.1.90). Catalysed by aryl-alcohol dehydrogenase: geoA.
3-Methylbenzyl alcohol => 3-Methylbenzaldehyde. 3-Methylbenzyl alcohol + NAD+ <=> 3-Methylbenzaldehyde + NADH + H+ (R05347, EC 1.1.1.90). Catalysed by aryl-alcohol dehydrogenase: geoA.
Benzyl alcohol => Benzaldehyde. Benzyl alcohol + NAD+ <=> Benzaldehyde + NADH + H+ (R01763, EC 1.1.1.90). Catalysed by aryl-alcohol dehydrogenase: geoA.
4-Methylcatechol => 3-Methyl-cis,cis-hexadienedioate. 4-Methylcatechol + Oxygen <=> 3-Methyl-cis,cis-hexadienedioate (R05299, EC 1.13.11.1). Catalysed by catechol 1,2-dioxygenase: catA.
3-Methyl-cis,cis-hexadienedioate <=> 3-Methylmuconolactone (R09229, EC 5.5.1.1). Catalysed by muconate cycloisomerase: catB.
Toluate => cis-1,2-Dihydroxy-4-methylcyclohexa-3,5-diene-1-carboxylate. Toluate + Oxygen + NADPH + H+ <=> cis-1,2-Dihydroxy-4-methylcyclohexa-3,5-diene-1-carboxylate + NADP+ (R05291, EC 1.14.12.-). Catalysed by benzoate/toluate 1,2-dioxygenase subunit alpha: cbdA; benzoate/toluate 1,2-dioxygenase subunit beta: benB; benzoate/toluate 1,2-dioxygenase reductase component: xylZ.
cis-1,2-Dihydroxy-4-methylcyclohexa-3,5-diene-1-carboxylate => 4-Methylcatechol. cis-1,2-Dihydroxy-4-methylcyclohexa-3,5-diene-1-carboxylate + NADP+ <=> 4-Methylcatechol + CO2 + NADPH + H+ (R05293, EC 1.3.1.67). Catalysed by dihydroxycyclohexadiene carboxylate dehydrogenase: xylL.
Benzoate => (1R,6S)-1,6-Dihydroxycyclohexa-2,4-diene-1-carboxylate. Benzoate + NADPH + H+ + Oxygen <=> (1R,6S)-1,6-Dihydroxycyclohexa-2,4-diene-1-carboxylate + NADP+ (R05622, EC 1.14.12.10). Catalysed by benzoate/toluate 1,2-dioxygenase subunit alpha: cbdA; benzoate/toluate 1,2-dioxygenase subunit beta: benB; benzoate/toluate 1,2-dioxygenase reductase component: xylZ.
Phenol => 4-Hydroxybenzoate. 4-Hydroxybenzoate <=> Phenol + CO2 (R01238, EC 4.1.1.61). Catalysed by flavin prenyltransferase: ubiX (TAN611_3326).
4-Hydroxyphenylacetate => 3,4-Dihydroxyphenylacetate. 4-Hydroxyphenylacetate + Oxygen + NADH + H+ <=> 3,4-Dihydroxyphenylacetate + NAD+ + H2O (R02698, EC 1.14.14.9). Catalysed by 4-hydroxyphenylacetate 3-monooxygenase: hpaB (TAN611_0648); flavin reductase (NADH): rutF (TAN611_0649).
1-Hydroxymethylnaphthalene => 1-Naphthaldehyde. 1-Hydroxymethylnaphthalene + NAD+ <=> 1-Naphthaldehyde + NADH + H+ (R06917, EC 1.1.1.1). Catalysed by S-(hydroxymethyl)glutathione dehydrogenase / alcohol dehydrogenase: frmA (TAN611_1585); acetaldehyde dehydrogenase / alcohol dehydrogenase: adhE; alcohol dehydrogenase, propanol-preferring: adhP (TAN611_4405).
(2-Naphthyl)methanol => 2-Naphthaldehyde. (2-Naphthyl)methanol + NAD+ <=> 2-Naphthaldehyde + NADH + H+ (R06927, EC 1.1.1.1). Catalysed by S-(hydroxymethyl)glutathione dehydrogenase / alcohol dehydrogenase: frmA; acetaldehyde dehydrogenase / alcohol dehydrogenase: adhE; alcohol dehydrogenase, propanol-preferring: adhP.
2-Fluorobenzoate => 6-Fluorocyclohexadiene-cis,cis-1,2-diol-1-carboxylate. 2-Fluorobenzoate + NADH + H+ + Oxygen <=> 6-Fluorocyclohexadiene-cis,cis-1,2-diol-1-carboxylate + NAD+ (R08101, EC 1.14.12.10). Catalysed by benzoate/toluate 1,2-dioxygenase subunit alpha: cbdA; benzoate/toluate 1,2-dioxygenase subunit beta: benB; benzoate/toluate 1,2-dioxygenase reductase component: xylZ.
3-Fluorobenzoate => 5-Fluorocyclohexadiene-cis,cis-1,2-diol-1-carboxylate. 3-Fluorobenzoate + NADH + H+ + Oxygen <=> 5-Fluorocyclohexadiene-cis,cis-1,2-diol-1-carboxylate + NAD+ (R08109, EC 1.14.12.10). Catalysed by benzoate/toluate 1,2-dioxygenase subunit alpha: cbdA; benzoate/toluate 1,2-dioxygenase subunit beta: benB; benzoate/toluate 1,2-dioxygenase reductase component: xylZ.
5-Fluorocyclohexadiene-cis,cis-1,2-diol-1-carboxylate => 4-Fluorocatechol. 5-Fluorocyclohexadiene-cis,cis-1,2-diol-1-carboxylate + NAD+ <=> 4-Fluorocatechol + NADH + CO2 + H+ (R08112, EC 1.3.1.25). Catalysed by dihydroxycyclohexadiene carboxylate dehydrogenase: xylL.
4-Fluorobenzoate => 4-Fluorocyclohexadiene-cis,cis-1,2-diol-1-carboxylate. 4-Fluorobenzoate + NADH + H+ + Oxygen <=> 4-Fluorocyclohexadiene-cis,cis-1,2-diol-1-carboxylate + NAD+ (R08110, EC 1.14.12.10). Catalysed by benzoate/toluate 1,2-dioxygenase subunit alpha: cbdA; benzoate/toluate 1,2-dioxygenase subunit beta: benB; benzoate/toluate 1,2-dioxygenase reductase component: xylZ.
4-Fluorocyclohexadiene-cis,cis-1,2-diol-1-carboxylate => 4-Fluorocatechol. 4-Fluorocyclohexadiene-cis,cis-1,2-diol-1-carboxylate + NAD+ <=> 4-Fluorocatechol + NADH + CO2 + H+ (R08113, EC 1.3.1.25). Catalysed by dihydroxycyclohexadiene carboxylate dehydrogenase: xylL.

## Modules complete in this genome
Homoprotocatechuate degradation, homoprotocatechuate => 2-oxohept-3-enedioate (M00533)
Benzoate degradation, benzoate => catechol / methylbenzoate => methylcatechol (M00551)
Catechol ortho-cleavage, catechol => 3-oxoadipate (M00568)
